One subsystem of Lactobacillus floricola DSM 23037 = JCM 16512 (Tjmoutinho/Lactobacillus), a genome-scale metabolic model of Holzapfeliella floricola DSM 23037 = JCM 16512: 7 reactions and 7 genes.
The model file names no subsystems; reactions are grouped by the subsystem or pathway that their identifiers have in BiGG, VMH, KEGG or MetaCyc, so a group may be only a fragment of its pathway.

1. (S)-2-Methyl-3-oxopropanoyl-CoA:pyruvate carboxyltransferase, EC 2.1.3.1
   Pyruvate + D-methylmalonyl-CoA ⇌ Oxaloacetate + Propionyl-CoA  (cytosol)
   Genes: 1423744_._3_._peg_._1260

2. Malonyl-CoA:pyruvate carboxytransferase, EC 2.1.3.1
   Pyruvate + Malonyl-CoA ⇌ Acetyl-CoA + Oxaloacetate  (cytosol)
   Genes: 1423744_._3_._peg_._1260

3. propanoyl-CoA:phosphate propanoyltransferase, EC 2.3.1.-, 2.3.1.222, 2.3.1.8
   Phosphate + Propionyl-CoA ⇌ CoA + Propionyl phosphate  (cytosol)
   Genes: 1423744_._3_._peg_._660

4. ATP:propanoate phosphotransferase, EC 2.7.2.1, 2.7.2.15
   ATP + Propionate ⇌ ADP + Propionyl phosphate  (cytosol)
   Genes: 1423744_._3_._peg_._626

5. 3-oxopropanoate:NADP+ oxidoreductase (CoA-malonylating), EC 1.2.1.-, 1.2.1.18, 1.2.1.75
   NADP + CoA + 3-Oxopropanoate ⇌ NADPH + H+ + Malonyl-CoA  (cytosol)
   Genes: 1423744_._3_._peg_._595 or 1423744_._3_._peg_._596

6. 2-Hydroxybutyrate:NAD+ oxidoreductase, EC 1.1.1.27
   NAD + 2-Hydroxybutyrate ⇌ NADH + H+ + 2-Oxobutyrate  (cytosol)
   Genes: 1423744_._3_._peg_._1318 or 1423744_._3_._peg_._262

7. glycerone-phosphate phosphate-lyase (methylglyoxal-forming), EC 4.2.3.3
   Phosphate + 2-Oxopropanal → Glycerone-phosphate  (cytosol)

Subsystem: Propanoate metabolism